Pyruvate Metabolism in Escherichia coli str. K-12 substr. MG1655
Subsystem of ijo1366_netrxn_irreversible (dmccloskey/SBaaS), a genome-scale metabolic model of Escherichia coli str. K-12 substr. MG1655. It holds 15 reactions and 22 genes.

1. oxaloacetate decarboxylase (OAADC), EC 1.1.1.38, 1.1.1.40, 4.1.1.3
   Oxaloacetate + H+ -> Pyruvate + CO2  (cytoplasm)
   Genes: eda

2. pyruvate formate lyase (PFL), EC 2.3.1.54
   Pyruvate + CoA -> Acetyl-CoA + Formate  (cytoplasm)
   Genes: (pflA and pflB) or (pflA and tdcE) or (pflD and pflC) or ((pflA and pflB) and grcA)

3. phosphotransacetylase (PTAr), EC 2.3.1.8
   Acetyl-CoA + Phosphate -> Acetyl phosphate + CoA  (cytoplasm)
   Genes: pta or eutD

4. ACKr_reverse
   Acetyl phosphate + ADP -> ATP + Acetate  (cytoplasm)
   Genes: tdcD or ackA or purT

5. acetate kinase (ACKr), EC 2.7.2.1, 2.7.2.15
   ATP + Acetate -> Acetyl phosphate + ADP  (cytoplasm)
   Genes: tdcD or ackA or purT

6. PTAr_reverse
   CoA + Acetyl phosphate -> Acetyl-CoA + Phosphate  (cytoplasm)
   Genes: pta or eutD

7. ACALD_reverse
   Acetyl-CoA + NADH + H+ -> NAD+ + Acetaldehyde + CoA  (cytoplasm)
   Genes: mhpF or adhE

8. acetaldehyde dehydrogenase (acetylating) (ACALD), EC 1.2.1.10
   NAD+ + Acetaldehyde + CoA -> Acetyl-CoA + NADH + H+  (cytoplasm)
   Genes: mhpF or adhE

9. POR5_reverse
   Acetyl-CoA + H+ + 2 Flavodoxin reduced + CO2 -> Pyruvate + 2 flavodoxin semi oxidized + CoA  (cytoplasm)
   Genes: (fldA and ydbK) or (fldB and ydbK)

10. pyruvate synthase (POR5)
   Pyruvate + 2 flavodoxin semi oxidized + CoA -> Acetyl-CoA + H+ + 2 Flavodoxin reduced + CO2  (cytoplasm)
   Genes: (fldA and ydbK) or (fldB and ydbK)

11. LDH_D_reverse
   Pyruvate + NADH + H+ -> D-Lactate + NAD+  (cytoplasm)
   Genes: dld or ldhA

12. D-lactate dehydrogenase (LDH_D), EC 1.1.1.28
   D-Lactate + NAD+ -> Pyruvate + NADH + H+  (cytoplasm)
   Genes: dld or ldhA

13. ALCD2x_reverse
   NADH + Acetaldehyde + H+ -> Ethanol + NAD+  (cytoplasm)
   Genes: adhP or adhE or frmA

14. alcohol dehydrogenase (ethanol) (ALCD2x), EC 1.1.1.1, 1.1.1.71
   Ethanol + NAD+ -> NADH + Acetaldehyde + H+  (cytoplasm)
   Genes: adhP or adhE or frmA

15. acetyl-CoA synthetase (ACS), EC 6.2.1.1
   ATP + Acetate + CoA -> Acetyl-CoA + Diphosphate + AMP  (cytoplasm)
   Genes: acs